Drug metabolism - other enzymes in Jonquetella anthropi E3_33 E1
Subsystem of 645512.3 (emmamglass/ProbioticsAndWomensHealth), a genome-scale metabolic model of Jonquetella anthropi E3_33 E1. It holds 8 reactions and 9 genes.
The model file names no subsystems; reactions are grouped by the subsystem or pathway that their identifiers have in BiGG, VMH, KEGG or MetaCyc, so a group may be only a fragment of its pathway.
Gene identifiers with a prefix, such as acj:ACAM_1317, appear to be sequence matches in KEGG and can belong to other species.

reaction | equation | compartment | EC | gene rule | PMID
rxn11757_c: 5-fluorouridine:phosphate alpha-D-ribosyltransferase | 5-FU + Ribose 1-phosphate => 5-Fluorouridine + Phosphate | cytosol | 2.4.2.3 | acj:ACAM_1317 | -
rxn11760_c: ATP:5-fluorouridine 5'-phosphotransferase | 5-Fluorouridine + ATP <=> 5-Fluorouridine monophosphate + ADP + H+ | cytosol | 2.7.1.48 | tai:Taci_1361 or psub:Pelsub_P2740 | -
rxn11766_c: 6-Methylthiopurine 5'-Monophosphate Ribonucleotide:Diphosphate Phospho-D-Ribosyltransferase | 6-Methylmercaptopurine + PRPP <=> 6-Methylthioinosine-5'-monophosphate + PPi + H+ | cytosol | 2.4.2.8 | amo:Anamo_0840 | -
rxn11765_c: 6-Thioinosine 5'-Monophosphate:Diphosphate Phospho-D-Ribosyltransferase | Mercaptopurine + PRPP <=> 6-Thioinosine 5'-monophosphate + PPi + H+ | cytosol | 2.4.2.8 | amo:Anamo_0840 | -
rxn11768_c: 6-thioinosine 5'-monophosphate:NAD+ oxidoreductase | 6-Thioinosine 5'-monophosphate + H2O + NAD <=> 6-Thioxanthine 5'-monophosphate + NADH + H+ | cytosol | 1.1.1.205 | aco:Amico_0977 or bvu:BVU_0428 | -
rxn11772_c: 6-Thioxanthine 5'-Monophosphate:L-Glutamine Amido-Ligase (Amp-Forming) | H2O + ATP + L-Glutamine + 6-Thioxanthine 5'-monophosphate <=> 6-Thioguanosine monophosphate + PPi + AMP + L-Glutamate + 3 H+ | cytosol | 6.3.5.2 | aco:Amico_0583 | -
rxn11773_c: 6-Thioguanosine Monophosphate:Diphosphate Phospho-D-Ribosyltransferase | Thioguanine + PRPP <=> PPi + H+ + 6-Thioguanosine monophosphate | cytosol | 2.4.2.8 | amo:Anamo_0840 | -
rxn11749_c: 5'-deoxy-5-fluorocytidine aminohydrolase | 5'-Deoxy-5-fluorocytidine + H2O + H+ <=> Doxifluridine + NH3 | cytosol | 3.5.4.5 | caa:Caka_1810 or dau:Daud_2046 | -

Genes: aco:Amico_0977, bvu:BVU_0428, tai:Taci_1361, psub:Pelsub_P2740, aco:Amico_0583, acj:ACAM_1317, amo:Anamo_0840, caa:Caka_1810, dau:Daud_2046